A KEGG organism pathway
Organism: Chlamydia trachomatis E/150 (Prokaryotes > Bacteria > Chlamydiota > Chlamydia)
Genes are placed on KEGG's reference pathway by orthology. The organism may not use every step.

Reactions:
4-Methyl-2-oxopentanoate + Thiamin diphosphate => 3-Methyl-1-hydroxybutyl-ThPP. 4-Methyl-2-oxopentanoate + Thiamin diphosphate <=> 3-Methyl-1-hydroxybutyl-ThPP + CO2 (R07601, EC 1.2.4.4). Catalysed by 2-oxoisovalerate dehydrogenase E1 component: E150_01785.
3-Methyl-1-hydroxybutyl-ThPP + Enzyme N6-(lipoyl)lysine <=> [Dihydrolipoyllysine-residue (2-methylpropanoyl)transferase] S-(3-methylbutanoyl)dihydrolipoyllysine + Thiamin diphosphate (R07602, EC 1.2.4.4). Catalysed by 2-oxoisovalerate dehydrogenase E1 component: E150_01785.
Enzyme N6-(dihydrolipoyl)lysine => Enzyme N6-(lipoyl)lysine. Enzyme N6-(dihydrolipoyl)lysine + NAD+ <=> Enzyme N6-(lipoyl)lysine + NADH + H+ (R07618, EC 1.8.1.4). Catalysed by dihydrolipoyl dehydrogenase: E150_02940.
L-Leucine <=> 4-Methyl-2-oxopentanoate. L-Leucine + H2O + NAD+ <=> 4-Methyl-2-oxopentanoate + Ammonia + NADH + H+ (R01088, EC 1.4.1.9). Catalysed by leucine dehydrogenase: E150_04125.
3-Methyl-2-oxobutanoic acid + Thiamin diphosphate => 2-Methyl-1-hydroxypropyl-ThPP. 3-Methyl-2-oxobutanoic acid + Thiamin diphosphate <=> 2-Methyl-1-hydroxypropyl-ThPP + CO2 (R07599, EC 1.2.4.4). Catalysed by 2-oxoisovalerate dehydrogenase E1 component: E150_01785.
2-Methyl-1-hydroxypropyl-ThPP + Enzyme N6-(lipoyl)lysine <=> [Dihydrolipoyllysine-residue (2-methylpropanoyl)transferase] S-(2-methylpropanoyl)dihydrolipoyllysine + Thiamin diphosphate (R07600, EC 1.2.4.4). Catalysed by 2-oxoisovalerate dehydrogenase E1 component: E150_01785.
(S)-3-Methyl-2-oxopentanoic acid + Thiamin diphosphate => 2-Methyl-1-hydroxybutyl-ThPP. (S)-3-Methyl-2-oxopentanoic acid + Thiamin diphosphate <=> 2-Methyl-1-hydroxybutyl-ThPP + CO2 (R07603, EC 1.2.4.4). Catalysed by 2-oxoisovalerate dehydrogenase E1 component: E150_01785.
Enzyme N6-(lipoyl)lysine + 2-Methyl-1-hydroxybutyl-ThPP => [Dihydrolipoyllysine-residue (2-methylpropanoyl)transferase] S-(2-methylbutanoyl)dihydrolipoyllysine + Thiamin diphosphate. 2-Methyl-1-hydroxybutyl-ThPP + Enzyme N6-(lipoyl)lysine <=> [Dihydrolipoyllysine-residue (2-methylpropanoyl)transferase] S-(2-methylbutanoyl)dihydrolipoyllysine + Thiamin diphosphate (R07604, EC 1.2.4.4). Catalysed by 2-oxoisovalerate dehydrogenase E1 component: E150_01785.
L-Valine <=> 3-Methyl-2-oxobutanoic acid. L-Valine + H2O + NAD+ <=> 3-Methyl-2-oxobutanoic acid + Ammonia + NADH + H+ (R01434, EC 1.4.1.9). Catalysed by leucine dehydrogenase: E150_04125.

Name of this pathway: Valine, leucine and isoleucine degradation - Chlamydia trachomatis E/150
KEGG pathway ctk00280
Class: Metabolism > Amino acid metabolism
